Path2Models BMID000000140594: Aminoacyl-tRNA biosynthesis
Organism: Mycobacterium sp. (strain JDM601)
27 reactions and 49 genes.
The model assigns no subsystems; reactions are grouped by the KEGG pathway of their KEGG reaction, so a group may be only a fragment of its pathway. Arrows are two-way because the pipeline did not curate directions.

1. selenophosphate:L-seryl-tRNASec selenium transferase (MNXR55909_i), EC 2.9.1.1
   H(+) + phosphate + L-selenocysteinyl-tRNA(Sec) ⇌ selenophosphate + L-seryl-tRNA(Sec)  (intracellular)
   Genes: JDM601_0267 or MetaCyc_GHLX_270_MONOMER

2. L-serine:tRNASec ligase (AMP-forming) (MNXR60695_i), EC 6.1.1.11
   H(+) + ATP + L-serine + tRNA(Sec) ⇌ diphosphate(3-) + AMP + L-seryl-tRNA(Sec)  (intracellular)
   Genes: JDM601_4143 or MetaCyc_GHLX_4195_MONOMER

3. L-glutamate:tRNA(Glu) ligase (AMP-forming) (MNXR48752_i), EC 6.1.1.17, 6.1.1.24
   ATP + L-glutamate + tRNA(Glu) ⇌ diphosphate(3-) + AMP + L-glutamyl-tRNA(Glu)  (intracellular)
   Genes: JDM601_2694 or MetaCyc_GHLX_2736_MONOMER

4. Glu-tRNA(Gln):L-glutamine amido-ligase(ADP-forming) (MNXR59559_i), EC 6.3.5.7
   H2O + ATP + L-glutamine zwitterion + L-glutamyl-tRNA(Glu) ⇌ 2 H(+) + ADP + L-glutamate + Gln-tRNA(Gln) + phosphate  (intracellular)
   Genes: JDM601_2702 or JDM601_2728 or JDM601_2734 or JDM601_2735 or MetaCyc_GHLX_2770_MONOMER or MetaCyc_GHLX_2776_MONOMER or MetaCyc_GHLX_2777_MONOMER

5. L-Glutamine:tRNA(Gln) ligase (AMP-forming) (MNXR35885_i), EC 6.1.1.18
   H(+) + diphosphate(3-) + AMP + Gln-tRNA(Gln) ⇌ ATP + L-glutamine zwitterion + tRNA(Gln)  (intracellular)

6. Asp-tRNA(Asn):L-glutamine amido-ligase (ADP-forming) (MNXR36000_i), EC 6.3.5.6
   H2O + ATP + L-glutamine zwitterion + L-aspartyl-tRNA(Asn) ⇌ 2 H(+) + ADP + L-glutamate + Asn-tRNA(Asn) + phosphate  (intracellular)
   Genes: JDM601_2702 or JDM601_2728 or JDM601_2734 or JDM601_2735 or MetaCyc_GHLX_2770_MONOMER or MetaCyc_GHLX_2776_MONOMER or MetaCyc_GHLX_2777_MONOMER

7. L-Asparagine:tRNA(Asn) ligase (AMP-forming) (MNXR48605_i), EC 6.1.1.22
   H(+) + diphosphate(3-) + AMP + Asn-tRNA(Asn) ⇌ L-asparagine zwitterion + ATP + tRNA(Asn)  (intracellular)

8. L-Aspartate:tRNAAsp ligase (AMP-forming) (MNXR48604_i), EC 6.1.1.-, 6.1.1.23
   ATP + L-aspartate(1-) + tRNA(Asn) ⇌ diphosphate(3-) + AMP + L-aspartyl-tRNA(Asn)  (intracellular)

9. L-Aspartate:tRNA(Asp) ligase (AMP-forming) (MNXR55086_i), EC 6.1.1.12, 6.1.1.23
   ATP + L-aspartate(1-) + tRNA(Asp) ⇌ diphosphate(3-) + AMP + L-aspartyl-tRNA(Asn)  (intracellular)
   Genes: JDM601_2355 or MetaCyc_GHLX_2391_MONOMER

10. L-Isoleucine:tRNA(Ile) ligase (AMP-forming) (MNXR48610_i), EC 6.1.1.5
   H(+) + diphosphate(3-) + AMP + L-isoleucyl-tRNA(Ile) ⇌ L-isoleucine zwitterion + ATP + tRNA(Ile)  (intracellular)
   Genes: JDM601_2190 or MetaCyc_GHLX_2226_MONOMER

11. L-Histidine:tRNA(His) ligase (AMP-forming) (MNXR48609_i), EC 6.1.1.21
   H(+) + diphosphate(3-) + AMP + L-histidyl-tRNA(His) ⇌ L-histidine zwitterion + ATP + tRNA(His)  (intracellular)
   Genes: JDM601_2367 or MetaCyc_GHLX_2403_MONOMER

12. L-Phenylalanine:tRNA(Ala) ligase (AMP-forming) (MNXR48614_i), EC 6.1.1.20
   H(+) + diphosphate(3-) + AMP + L-phenylalanyl-tRNA(Phe) ⇌ ATP + tRNA(Phe) + L-phenylalanine  (intracellular)
   Genes: JDM601_1827 or JDM601_1828 or MetaCyc_GHLX_1858_MONOMER or MetaCyc_GHLX_1859_MONOMER

13. L-Arginine:tRNA(Arg) ligase (AMP-forming) (MNXR48603_i), EC 6.1.1.19
   2 H(+) + diphosphate(3-) + AMP + Arg-tRNA(Arg) ⇌ ATP + L-argininium(1+) + tRNA(Arg)  (intracellular)
   Genes: JDM601_1291 or MetaCyc_GHLX_1309_MONOMER

14. L-Cysteine:tRNA(Cys) ligase (AMP-forming) (MNXR55176_i), EC 6.1.1.16
   H(+) + ATP + L-cysteine zwitterion + tRNA(Cys) ⇌ diphosphate(3-) + AMP + L-cysteinyl-tRNA(Cys)  (intracellular)
   Genes: JDM601_3871 or MetaCyc_GHLX_1803_MONOMER or MetaCyc_GHLX_3916_MONOMER

15. glycine:tRNA(Gly) ligase (AMP-forming) (MNXR48608_i), EC 6.1.1.14
   H(+) + diphosphate(3-) + AMP + glycyl-tRNA(Gly) ⇌ glycine + ATP + tRNA(Gly)  (intracellular)
   Genes: JDM601_1570 or MetaCyc_GHLX_1597_MONOMER

16. L-Serine:tRNA(Ser) ligase (AMP-forming) (MNXR48615_i), EC 6.1.1.11
   H(+) + diphosphate(3-) + AMP + L-seryl-tRNA(Ser) ⇌ ATP + L-serine + tRNA(Ser)  (intracellular)
   Genes: JDM601_4143 or MetaCyc_GHLX_4195_MONOMER

17. L-Methionine:tRNAMet ligase (AMP-forming) (MNXR48613_i), EC 6.1.1.10
   H(+) + diphosphate(3-) + AMP + Met-tRNA(Met) ⇌ ATP + L-methionine zwitterion + tRNA(Met)  (intracellular)
   Genes: JDM601_0963 or MetaCyc_GHLX_978_MONOMER

18. L-Valine:tRNAVal ligase (AMP-forming) (MNXR50045_i), EC 6.1.1.9
   H(+) + diphosphate(3-) + AMP + L-valyl-tRNA(Val) ⇌ L-valine zwitterion + ATP + tRNA(Val)  (intracellular)
   Genes: JDM601_1459 or MetaCyc_GHLX_1486_MONOMER

19. L-Alanine:tRNA(Ala) ligase (AMP-forming) (MNXR39686_i), EC 6.1.1.7
   H(+) + diphosphate(3-) + AMP + Ala-tRNA(Ala) ⇌ ATP + L-alanine zwitterion + tRNA(Ala)  (intracellular)
   Genes: JDM601_2341 or MetaCyc_GHLX_2377_MONOMER

20. L-Lysine:tRNALys ligase (AMP-forming) (MNXR55679_i), EC 6.1.1.6
   H(+) + ATP + L-lysinium(1+) + MNXM95609 ⇌ diphosphate(3-) + AMP + L-lysyl-tRNA(Lys)  (intracellular)
   Genes: JDM601_3888 or MetaCyc_GHLX_3933_MONOMER

21. L-Leucine:tRNA(Leu) ligase (AMP-forming) (MNXR48611_i), EC 6.1.1.4
   H(+) + diphosphate(3-) + AMP + Leu-tRNA(Leu) ⇌ L-leucine zwitterion + ATP + tRNA(Leu)  (intracellular)
   Genes: JDM601_4322 or MetaCyc_GHLX_4374_MONOMER

22. L-Threonine:tRNA(Thr) ligase (AMP-forming) (MNXR48616_i), EC 6.1.1.3
   H(+) + diphosphate(3-) + AMP + L-threonyl-tRNA(Thr) ⇌ L-threonine zwitterion + ATP + tRNA(Thr)  (intracellular)
   Genes: JDM601_2397 or MetaCyc_GHLX_2433_MONOMER

23. L-Tryptophan -tRNA(Trp) ligase (AMP-forming) (MNXR48617_i), EC 6.1.1.2
   H(+) + diphosphate(3-) + AMP + L-tryptophyl-tRNA(Trp) ⇌ ATP + tRNA(Trp) + L-tryptophan zwitterion  (intracellular)
   Genes: JDM601_3159 or MetaCyc_GHLX_3203_MONOMER

24. L-Tyrosine:tRNA(Tyr) ligase (AMP-forming) (MNXR39679_i), EC 6.1.1.1
   H(+) + diphosphate(3-) + AMP + L-tyrosyl-tRNA(Tyr) ⇌ ATP + L-tyrosine zwitterion + tRNA(Tyr)  (intracellular)
   Genes: JDM601_1847 or MetaCyc_GHLX_1878_MONOMER

25. L-proline:tRNA(Pro) ligase (AMP-forming) (MNXR39691_i), EC 6.1.1.15
   H(+) + diphosphate(3-) + AMP + L-prolyl-tRNA(Pro) ⇌ L-proline + ATP + tRNA(Pro)  (intracellular)
   Genes: JDM601_2569 or MetaCyc_GHLX_2609_MONOMER

26. L-Glutamate:tRNA(Gln) ligase (AMP-forming) (MNXR59509_i), EC 6.1.1.24
   H(+) + ATP + tRNA(Gln) + L-glutamate ⇌ diphosphate(3-) + AMP + L-glutamyl-tRNA(Glu)  (intracellular)
   Genes: MetaCyc_GHLX_2736_MONOMER

27. 10-Formyltetrahydrofolate:L-methionyl-tRNA N-formyltransferase (MNXR55425_i), EC 2.1.2.9
   (6S)-5,6,7,8-tetrahydrofolate + N-formylmethionyl-tRNA(fMet) ⇌ 10-formyltetrahydrofolate(2-) + Met-tRNA(Met)  (intracellular)
   Genes: JDM601_2292